ecModel (SysBioChalmers/EnzymeConstrained_humanModels): Butanoate metabolism
Organism: Homo sapiens
28 reactions and 16 genes.

reaction | equation | compartment | EC | gene rule | PMID
HMR_1436No1: (No1) | acetoacetate [cytosol] + ATP [cytosol] + CoA [cytosol] + 6.3371e-05 prot_Q86V21 [extracellular] → acetoacetyl-CoA [cytosol] + AMP [cytosol] + PPi [cytosol] | several | - | AACS | -
HMR_1434No1: (No1) | acetoacetyl-CoA [cytosol] + CoA [cytosol] + 9.4162e-06 prot_Q9BWD1 [extracellular] → 2 acetyl-CoA [cytosol] | several | - | ACAT2 | -
HMR_1434_REVNo1: (reversible) (No1) | 2 acetyl-CoA [cytosol] + 3.0864e-07 prot_Q9BWD1 [extracellular] → acetoacetyl-CoA [cytosol] + CoA [cytosol] | several | - | ACAT2 | -
arm_HMR_3163: (arm) | butyryl-CoA + FAD → pmet_HMR_3163 | mitochondria | - | ACAD10 or ACADM or ACADS or ACAD8 or ACAD9 or ACADSB or ACAD11 | -
HMR_3163No1: (No1) | 2.8637e-08 prot_Q6JQN1 [extracellular] + pmet_HMR_3163 [mitochondria] → crotonyl-CoA [mitochondria] + FADH2 [mitochondria] | several | - | ACAD10 | -
HMR_7709_REV: (reversible) | crotonyl-CoA + H2O → (R)-3-hydroxybutanoyl-CoA | mitochondria | 4.2.1.55 | ECHDC2 | -
HMR_7709 | (R)-3-hydroxybutanoyl-CoA → crotonyl-CoA + H2O | mitochondria | 4.2.1.55 | ECHDC2 | -
HMR_3163No2: (No2) | 1.4468e-05 prot_P11310 [extracellular] + pmet_HMR_3163 [mitochondria] → crotonyl-CoA [mitochondria] + FADH2 [mitochondria] | several | - | ACADM | -
HMR_3163No3: (No3) | 1.3355e-05 prot_P16219 [extracellular] + pmet_HMR_3163 [mitochondria] → crotonyl-CoA [mitochondria] + FADH2 [mitochondria] | several | - | ACADS | -
HMR_3163No4: (No4) | 2.8637e-08 prot_Q9UKU7 [extracellular] + pmet_HMR_3163 [mitochondria] → crotonyl-CoA [mitochondria] + FADH2 [mitochondria] | several | - | ACAD8 | -
HMR_3163No5: (No5) | 2.8637e-08 prot_Q9H845 [extracellular] + pmet_HMR_3163 [mitochondria] → crotonyl-CoA [mitochondria] + FADH2 [mitochondria] | several | - | ACAD9 | -
HMR_3163No6: (No6) | 1.3355e-05 prot_P45954 [extracellular] + pmet_HMR_3163 [mitochondria] → crotonyl-CoA [mitochondria] + FADH2 [mitochondria] | several | - | ACADSB | -
HMR_3163No7: (No7) | 2.8637e-08 prot_Q709F0 [extracellular] + pmet_HMR_3163 [mitochondria] → crotonyl-CoA [mitochondria] + FADH2 [mitochondria] | several | - | ACAD11 | -
HMR_4604No1: (No1) | acetoacetyl-CoA [peroxisome] + acetyl-CoA [peroxisome] + H2O [peroxisome] + 0.0066613 prot_Q01581 [extracellular] → CoA [peroxisome] + H+ [peroxisome] + HMG-CoA [peroxisome] | several | - | HMGCS1 | -
arm_HMR_4461: (arm) | (R)-3-hydroxybutanoate + NAD+ → pmet_HMR_4461 | mitochondria | - | BDH1 or BDH2 | -
HMR_4461No1: (No1) | pmet_HMR_4461 [mitochondria] + 2.01e-07 prot_Q02338 [extracellular] → acetoacetate [mitochondria] + H+ [mitochondria] + NADH [mitochondria] | several | - | BDH1 | -
arm_HMR_4461_REV: (reversible) (arm) | acetoacetate + H+ + NADH → pmet_HMR_4461_REV | mitochondria | - | BDH1 or BDH2 | -
HMR_4461_REVNo1: (reversible) (No1) | 3.7538e-07 prot_Q02338 [extracellular] + pmet_HMR_4461_REV [mitochondria] → (R)-3-hydroxybutanoate [mitochondria] + NAD+ [mitochondria] | several | - | BDH1 | -
HMR_4461_REVNo2: (reversible) (No2) | 3.7538e-07 prot_Q9BUT1 [extracellular] + pmet_HMR_4461_REV [mitochondria] → (R)-3-hydroxybutanoate [mitochondria] + NAD+ [mitochondria] | several | - | BDH2 | -
HMR_4461No2: (No2) | 2.01e-07 prot_Q9BUT1 [extracellular] + pmet_HMR_4461 [mitochondria] → acetoacetate [mitochondria] + H+ [mitochondria] + NADH [mitochondria] | several | - | BDH2 | -
arm_HMR_5351: (arm) | 2-hydroxybutyrate + NAD+ → pmet_HMR_5351 | cytosol | - | LDHB or UEVLD or LDHC | -
HMR_5351No1: (No1) | 4.6296e-06 prot_P07195 [extracellular] + pmet_HMR_5351 [cytosol] → 2-oxobutyrate [cytosol] + H+ [cytosol] + NADH [cytosol] | several | - | LDHB | -
arm_HMR_5351_REV: (reversible) (arm) | 2-oxobutyrate + H+ + NADH → pmet_HMR_5351_REV | cytosol | - | LDHB or UEVLD or LDHC | -
HMR_5351_REVNo1: (reversible) (No1) | 1.0415e-06 prot_P07195 [extracellular] + pmet_HMR_5351_REV [cytosol] → 2-hydroxybutyrate [cytosol] + NAD+ [cytosol] | several | - | LDHB | -
HMR_5351_REVNo2: (reversible) (No2) | 1.0415e-06 prot_Q8IX04 [extracellular] + pmet_HMR_5351_REV [cytosol] → 2-hydroxybutyrate [cytosol] + NAD+ [cytosol] | several | - | UEVLD | -
HMR_5351_REVNo3: (reversible) (No3) | 1.0415e-06 prot_P07864 [extracellular] + pmet_HMR_5351_REV [cytosol] → 2-hydroxybutyrate [cytosol] + NAD+ [cytosol] | several | - | LDHC | -
HMR_5351No2: (No2) | 4.6296e-06 prot_Q8IX04 [extracellular] + pmet_HMR_5351 [cytosol] → 2-oxobutyrate [cytosol] + H+ [cytosol] + NADH [cytosol] | several | - | UEVLD | -
HMR_5351No3: (No3) | 4.6296e-06 prot_P07864 [extracellular] + pmet_HMR_5351 [cytosol] → 2-oxobutyrate [cytosol] + H+ [cytosol] + NADH [cytosol] | several | - | LDHC | -